Glycosphingolipid biosynthesis - ganglio series in an organism or community that the file does not name
Subsystem of SRR22360830_bin.22 (ParkinsonLab/Chicken_microbiome), a genome-scale metabolic model of an organism or community that the file does not name. It holds 3 reactions.
The model file names no subsystems; reactions are grouped by the subsystem or pathway that their identifiers have in BiGG, VMH, KEGG or MetaCyc, so a group may be only a fragment of its pathway.

1. D-Galactosyl-N-acetyl-D-galactosaminyl-(N-acetylneuraminyl)-D- galactosyl-D-glucosylceramide galactohydrolase, EC 3.2.1.23
   H2O + GM1 => Galactose + GM2  (cytosol)

2. D-Galactosyl-N-acetyl-D-galactosaminyl-(N-acetylneuraminyl)-D- galactosyl-D-glucosylceramide galactohydrolase, EC 3.2.1.23
   H2O + GM1 => beta D-Galactose + GM2  (cytosol)

3. D-Galactosyl-N-acetyl-D-galactosaminyl-(N-acetylneuraminyl)-D- galactosyl-D-glucosylceramide galactohydrolase, EC 3.2.1.23
   H2O + GM1 => GM2 + alpha-D-Galactose  (cytosol)